A KEGG organism pathway
Organism: Burkholderia sp. HB1 (Prokaryotes > Bacteria > Betaproteobacteria > Burkholderia)
Derived from the reference map by orthology, which does not show that the pathway is active here.

Reactions
- O-1-Alk-1-enyl-2-acyl-sn-glycero-3-phosphoethanolamine => 1-Alkenyl-2-acylglycerol. O-1-Alk-1-enyl-2-acyl-sn-glycero-3-phosphoethanolamine + H2O <=> 1-Alkenyl-2-acylglycerol + Ethanolamine phosphate (R07381, EC 3.1.4.3). Catalysed by phospholipase C: AC233_12280, AC233_26495, AC233_27155, AC233_29305, AC233_33355.
- O-1-Alk-1-enyl-2-acyl-sn-glycero-3-phosphoethanolamine => 2-Acyl-1-(1-alkenyl)-sn-glycero-3-phosphate. O-1-Alk-1-enyl-2-acyl-sn-glycero-3-phosphoethanolamine + H2O <=> 2-Acyl-1-(1-alkenyl)-sn-glycero-3-phosphate + Ethanolamine (R07385, EC 3.1.4.4). Catalysed by phospholipase D1/2: AC233_34115.

Name of this pathway: Ether lipid metabolism - Burkholderia sp. HB1
KEGG pathway buq00565
Class: Metabolism > Lipid metabolism
